model_ppu5 (SystemsBioinformatics/pub-data): Microbial metabolism in diverse environments
Organism: Pseudomonas putida KT2440
198 reactions and 189 genes.

1. R01976 ((S)-3-Hydroxybutanoyl-CoA+NADP+<=>Acetoacetyl-CoA+NADPH+H+)
   NADP+ + (S)-3-Hydroxybutanoyl-CoA <-> H+ + NADPH + Acetoacetyl-CoA  (C 00001)
   Genes: PP_3755

2. R00238 (2Acetyl-CoA<=>CoA+Acetoacetyl-CoA)
   2 Acetyl-CoA <-> CoA + Acetoacetyl-CoA  (C 00001)
   Genes: PP_2215 or PP_0582 or PP_2051

3. R01975 ((S)-3-Hydroxybutanoyl-CoA+NAD+<=>Acetoacetyl-CoA+NADH+H+)
   NAD+ + (S)-3-Hydroxybutanoyl-CoA <-> NADH + H+ + Acetoacetyl-CoA  (C 00001)
   Genes: PP_3282 or PP_2214

4. R07973 (Theophylline+NADH+H++Oxygen<=>3-Methylxanthine+NAD++Formaldehyde+H2O)
   Theophylline + Oxygen + NADH + H+ <-> 3-Methylxanthine + Formaldehyde + NAD+ + H2O  (C 00001)
   Genes: PP_3212

5. R00604 (Formaldehyde+NAD++H2O<=>Formate+NADH+H+)
   Formaldehyde + NAD+ + H2O <-> Formate + NADH + H+  (C 00001)
   Genes: PP_0328 or PP_3970

6. R00519 (Formate+NAD+<=>H++CO2+NADH)
   Formate + NAD+ <-> CO2 + NADH + H+  (C 00001)
   Genes: PP_4596

7. R09145 (TCEepoxide<=>Formate)
   TCE epoxide <-> Formate  (C 00001)

8. R00606 (Methylamine+H2O+2Amicyanin<=>Formaldehyde+Ammonia+2Reducedamicyanin+2H+)
   Methylamine + 2 Amicyanin + H2O <-> Ammonia + Formaldehyde + 2 Reduced amicyanin + 2 H+  (C 00001)
   Genes: PP_3459 or PP_5602

9. R07955 (Caffeine+NADH+H++Oxygen<=>Theobromine+NAD++Formaldehyde+H2O)
   Oxygen + Caffeine + NADH + H+ <-> Formaldehyde + Theobromine + NAD+ + H2O  (C 00001)
   Genes: PP_3212

10. R07958 (1,7-Dimethylxanthine+NADPH+H++Oxygen<=>7-Methylxanthine+NADP++Formaldehyde+H2O)
   Oxygen + 1,7-Dimethylxanthine + H+ + NADPH <-> Formaldehyde + 7-Methylxanthine + H2O + NADP+  (C 00001)
   Genes: PP_3212

11. R07957 (1,7-Dimethylxanthine+NADH+H++Oxygen<=>7-Methylxanthine+NAD++Formaldehyde+H2O)
   Oxygen + 1,7-Dimethylxanthine + NADH + H+ <-> Formaldehyde + 7-Methylxanthine + NAD+ + H2O  (C 00001)
   Genes: PP_3212

12. R07956 (Caffeine+NADPH+H++Oxygen<=>Theobromine+NADP++Formaldehyde+H2O)
   Oxygen + Caffeine + H+ + NADPH <-> Formaldehyde + Theobromine + H2O + NADP+  (C 00001)
   Genes: PP_3212

13. R07969 (1-Methylxanthine+NADH+H++Oxygen<=>Xanthine+NAD++Formaldehyde+H2O)
   1-Methylxanthine + Oxygen + NADH + H+ <-> Xanthine + Formaldehyde + NAD+ + H2O  (C 00001)
   Genes: PP_3212

14. R07970 (1-Methylxanthine+NADPH+H++Oxygen<=>Xanthine+NADP++Formaldehyde+H2O)
   1-Methylxanthine + Oxygen + H+ + NADPH <-> Xanthine + Formaldehyde + H2O + NADP+  (C 00001)
   Genes: PP_3212

15. R07974 (Theophylline+NADPH+H++Oxygen<=>3-Methylxanthine+NADP++Formaldehyde+H2O)
   Theophylline + Oxygen + H+ + NADPH <-> 3-Methylxanthine + Formaldehyde + H2O + NADP+  (C 00001)
   Genes: PP_3212

16. R06982 (Glutathione+Formaldehyde<=>S-(Hydroxymethyl)glutathione)
   Formaldehyde + Glutathione <-> S-(Hydroxymethyl)glutathione  (C 00001)
   Genes: PP_4314 or PP_2174

17. R05274 (Vanillate+Oxygen+NADH+H+<=>3,4-Dihydroxybenzoate+NAD++H2O+Formaldehyde)
   Oxygen + Vanillate + NADH + H+ <-> Formaldehyde + 3,4-Dihydroxybenzoate + NAD+ + H2O  (C 00001)
   Genes: PP_3736

18. R02103 (Xanthine+NAD++H2O<=>Urate+NADH+H+)
   Xanthine + NAD+ + H2O <-> Urate + NADH + H+  (C 00001)
   Genes: PP_2480 or PP_4279 or PP_4231 or PP_4280 or PP_4278

19. R02106 (Urate+Oxygen+H2O<=>5-Hydroxyisourate+Hydrogenperoxide)
   Urate + Oxygen + H2O <-> Hydrogen peroxide + 5-Hydroxyisourate  (C 00001)
   Genes: PP_3099

20. R01466 (O-Phospho-L-homoserine+H2O<=>L-Threonine+Orthophosphate)
   O-Phospho-L-homoserine + H2O <-> L-Threonine + Orthophosphate  (C 00001)
   Genes: PP_1471 or PP_0662

21. R02035 (D-Glucono-1,5-lactone6-phosphate+H2O<=>6-Phospho-D-gluconate)
   D-Glucono-1,5-lactone 6-phosphate + H2O <-> 6-Phospho-D-gluconate  (C 00001)
   Genes: PP_2021 or PP_2669

22. R02032 (6-Phospho-D-gluconate+NAD+<=>6-Phospho-2-dehydro-D-gluconate+NADH+H+)
   6-Phospho-D-gluconate + NAD+ <-> NADH + H+ + 6-Phospho-2-dehydro-D-gluconate  (C 00001)
   Genes: PP_3379

23. R02034 (6-Phospho-D-gluconate+NADP+<=>6-Phospho-2-dehydro-D-gluconate+NADPH+H+)
   6-Phospho-D-gluconate + NADP+ <-> H+ + 6-Phospho-2-dehydro-D-gluconate + NADPH  (C 00001)
   Genes: PP_3379

24. R02036 (6-Phospho-D-gluconate<=>2-Dehydro-3-deoxy-6-phospho-D-gluconate+H2O)
   6-Phospho-D-gluconate <-> 2-Dehydro-3-deoxy-6-phospho-D-gluconate + H2O  (C 00001)
   Genes: PP_1010

25. R01541 (ATP+2-Dehydro-3-deoxy-D-gluconate<=>ADP+2-Dehydro-3-deoxy-6-phospho-D-gluconate)
   2-Dehydro-3-deoxy-D-gluconate + ATP <-> ADP + 2-Dehydro-3-deoxy-6-phospho-D-gluconate  (C 00001)
   Genes: PP_3378

26. R01528 (6-Phospho-D-gluconate+NADP+<=>D-Ribulose5-phosphate+CO2+NADPH+H+)
   6-Phospho-D-gluconate + NADP+ <-> D-Ribulose 5-phosphate + CO2 + H+ + NADPH  (C 00001)
   Genes: PP_4043

27. R09796 ((R)-Lactate<=>Methylglyoxal+H2O)
   (R)-Lactate <-> Methylglyoxal + H2O  (C 00001)
   Genes: PP_2992

28. R01830 (beta-D-Fructose6-phosphate+D-Glyceraldehyde3-phosphate<=>D-Erythrose4-phosphate+D-Xylulose5-phosphate)
   D-Glyceraldehyde 3-phosphate + beta-D-Fructose 6-phosphate <-> D-Erythrose 4-phosphate + D-Xylulose 5-phosphate  (C 00001)
   Genes: PP_5367

29. R01641 (Sedoheptulose7-phosphate+D-Glyceraldehyde3-phosphate<=>D-Ribose5-phosphate+D-Xylulose5-phosphate)
   D-Glyceraldehyde 3-phosphate + Sedoheptulose 7-phosphate <-> D-Xylulose 5-phosphate + D-Ribose 5-phosphate  (C 00001)
   Genes: PP_5367

30. R01067 (D-Fructose6-phosphate+D-Glyceraldehyde3-phosphate<=>D-Erythrose4-phosphate+D-Xylulose5-phosphate)
   D-Fructose 6-phosphate + D-Glyceraldehyde 3-phosphate <-> D-Erythrose 4-phosphate + D-Xylulose 5-phosphate  (C 00001)
   Genes: PP_5367

31. R01049 (ATP+D-Ribose5-phosphate<=>AMP+5-Phospho-alpha-D-ribose1-diphosphate)
   ATP + D-Ribose 5-phosphate <-> AMP + 5-Phospho-alpha-D-ribose 1-diphosphate  (C 00001)
   Genes: PP_2744

32. R00005 (Urea-1-carboxylate+H2O<=>2CO2+2Ammonia)
   Urea-1-carboxylate + H2O <-> 2 Ammonia + 2 CO2  (C 00001)
   Genes: PP_4575

33. R09884 (Androstenedione+Acceptor<=>Androsta-1,4-diene-3,17-dione+Reducedacceptor)
   Androstenedione + Acceptor <-> Androsta-1,4-diene-3,17-dione + Reduced acceptor  (C 00001)
   Genes: PP_2607 or PP_2600 or PP_2605

34. R00476 (Glycolate+Acceptor<=>Glyoxylate+Reducedacceptor)
   Acceptor + Glycolate <-> Reduced acceptor + Glyoxylate  (C 00001)
   Genes: PP_3747

35. R00475 (Glycolate+Oxygen<=>Glyoxylate+Hydrogenperoxide)
   Oxygen + Glycolate <-> Hydrogen peroxide + Glyoxylate  (C 00001)
   Genes: PP_2910

36. R00479 (Isocitrate<=>Succinate+Glyoxylate)
   Isocitrate <-> Succinate + Glyoxylate  (C 00001)
   Genes: PP_4116

37. R00465 (Glycolate+NADP+<=>Glyoxylate+NADPH+H+)
   Glycolate + NADP+ <-> Glyoxylate + H+ + NADPH  (C 00001)
   Genes: PP_4589 or PP_4316 or PP_1261 or PP_2533 or PP_3376

38. R09144 (TCEepoxide<=>Glyoxylate)
   TCE epoxide <-> Glyoxylate  (C 00001)

39. R00717 (Glycolate+NAD+<=>Glyoxylate+NADH+H+)
   Glycolate + NAD+ <-> Glyoxylate + NADH + H+  (C 00001)
   Genes: PP_1707 or PP_0762

40. R00714 (Succinatesemialdehyde+NADP++H2O<=>Succinate+NADPH+H+)
   Succinate semialdehyde + H2O + NADP+ <-> Succinate + H+ + NADPH  (C 00001)
   Genes: PP_3151 or PP_4422

41. R00713 (Succinatesemialdehyde+NAD++H2O<=>Succinate+NADH+H+)
   Succinate semialdehyde + NAD+ + H2O <-> Succinate + NADH + H+  (C 00001)
   Genes: PP_3151 or PP_2488

42. R02164 (Quinone+Succinate<=>Hydroquinone+Fumarate)
   Succinate + Quinone <-> Fumarate + Hydroquinone  (C 00001)
   Genes: PP_4193

43. R01364 (Acetoacetate+Fumarate<=>4-Fumarylacetoacetate+H2O)
   Fumarate + Acetoacetate <-> 4-Fumarylacetoacetate + H2O  (C 00001)
   Genes: PP_4620 or PP_3205

44. R03181 (4-Maleylacetoacetate<=>4-Fumarylacetoacetate)
   4-Maleylacetoacetate <-> 4-Fumarylacetoacetate  (C 00001)
   Genes: PP_1347 or PP_4619

45. R01085 (3-Fumarylpyruvate+H2O<=>Fumarate+Pyruvate)
   3-Fumarylpyruvate + H2O <-> Fumarate + Pyruvate  (C 00001)
   Genes: PP_1709

46. R00750 (Acetaldehyde+Pyruvate<=>4-Hydroxy-2-oxopentanoate)
   Acetaldehyde + Pyruvate <-> 4-Hydroxy-2-oxopentanoate  (C 00001)
   Genes: PP_1791

47. R00344 (ATP+Pyruvate+HCO3-<=>ADP+Orthophosphate+Oxaloacetate)
   ATP + Pyruvate + HCO3- <-> ADP + Orthophosphate + Oxaloacetate  (C 00001)
   Genes: PP_5346

48. R10178 (4-Aminobutanoate+Pyruvate<=>Succinatesemialdehyde+L-Alanine)
   Pyruvate + 4-Aminobutanoate <-> L-Alanine + Succinate semialdehyde  (C 00001)
   Genes: PP_5182 or PP_2799

49. R01648 (4-Aminobutanoate+2-Oxoglutarate<=>Succinatesemialdehyde+L-Glutamate)
   2-Oxoglutarate + 4-Aminobutanoate <-> L-Glutamate + Succinate semialdehyde  (C 00001)
   Genes: PP_4108

50. R04475 (N-Succinyl-LL-2,6-diaminoheptanedioate+2-Oxoglutarate<=>N-Succinyl-2-L-amino-6-oxoheptanedioate+L-Glutamate)
   2-Oxoglutarate + N-Succinyl-LL-2,6-diaminoheptanedioate <-> L-Glutamate + N-Succinyl-2-L-amino-6-oxoheptanedioate  (C 00001)
   Genes: PP_1588

51. R06977 (L-Glutamate+L-Aspartate4-semialdehyde<=>2-Oxoglutarate+L-2,4-Diaminobutanoate)
   L-Aspartate 4-semialdehyde + L-Glutamate <-> 2-Oxoglutarate + L-2,4-Diaminobutanoate  (C 00001)
   Genes: PP_4223

52. R00248 (L-Glutamate+NADP++H2O<=>2-Oxoglutarate+Ammonia+NADPH+H+)
   L-Glutamate + H2O + NADP+ <-> 2-Oxoglutarate + Ammonia + H+ + NADPH  (C 00001)
   Genes: PP_0991 or PP_4037 or PP_1374 or PP_0675 or PP_1060 or PP_0269

53. R12214 (Cadaverine+2-Oxoglutarate<=>5-Aminopentanal+L-Glutamate)
   2-Oxoglutarate + Cadaverine <-> 5-Aminopentanal + L-Glutamate  (C 00001)
   Genes: PP_2782

54. R00253 (ATP+L-Glutamate+Ammonia<=>ADP+Orthophosphate+L-Glutamine)
   Ammonia + L-Glutamate + ATP <-> ADP + L-Glutamine + Orthophosphate  (C 00001)
   Genes: PP_4399

55. R00114 (2L-Glutamate+NADP+<=>L-Glutamine+2-Oxoglutarate+NADPH+H+)
   2 L-Glutamate + NADP+ <-> 2-Oxoglutarate + L-Glutamine + H+ + NADPH  (C 00001)
   Genes: PP_1374 or PP_0991 or PP_4037 or PP_1060 or PP_0269

56. R00243 (L-Glutamate+NAD++H2O<=>2-Oxoglutarate+Ammonia+NADH+H+)
   L-Glutamate + NAD+ + H2O <-> 2-Oxoglutarate + Ammonia + NADH + H+  (C 00001)
   Genes: PP_2080

57. R00258 (L-Alanine+2-Oxoglutarate<=>Pyruvate+L-Glutamate)
   2-Oxoglutarate + L-Alanine <-> L-Glutamate + Pyruvate  (C 00001)
   Genes: PP_1872

58. R00704 ((R)-Lactate+NAD+<=>Pyruvate+NADH+H+)
   (R)-Lactate + NAD+ <-> Pyruvate + NADH + H+  (C 00001)
   Genes: PP_1649

59. R00216 ((S)-Malate+NADP+<=>Pyruvate+CO2+NADPH+H+)
   (S)-Malate + NADP+ <-> Pyruvate + CO2 + H+ + NADPH  (C 00001)
   Genes: PP_5085

60. R08549 (2-Oxoglutarate+CoA+NAD+<=>Succinyl-CoA+CO2+NADH+H+)
   2-Oxoglutarate + CoA + NAD+ <-> Succinyl-CoA + CO2 + NADH + H+  (C 00001)
   Genes: PP_4189

61. R00829 (Succinyl-CoA+Acetyl-CoA<=>CoA+3-Oxoadipyl-CoA)
   Succinyl-CoA + Acetyl-CoA <-> 3-Oxoadipyl-CoA + CoA  (C 00001)
   Genes: PP_3280 or PP_2051

62. R06941 ((3S)-3-Hydroxyadipyl-CoA+NAD+<=>3-Oxoadipyl-CoA+NADH+H+)
   (3S)-3-Hydroxyadipyl-CoA + NAD+ <-> 3-Oxoadipyl-CoA + NADH + H+  (C 00001)
   Genes: PP_3282 or PP_3755 or PP_2214

63. R12215 (5-Aminopentanal+NAD++H2O<=>5-Aminopentanoate+NADH+H+)
   5-Aminopentanal + NAD+ + H2O <-> 5-Aminopentanoate + NADH + H+  (C 00001)
   Genes: PP_2801 or PP_1481

64. R09885 (9alpha-Hydroxyandrosta-1,4-diene-3,17-dione<=>3-Hydroxy-9,10-secoandrosta-1,3,5(10)-triene-9,17-dione)
   9alpha-Hydroxyandrosta-1,4-diene-3,17-dione <-> 3-Hydroxy-9,10-secoandrosta-1,3,5(10)-triene-9,17-dione  (C 00001)

65. R00582 (O-Phospho-L-serine+H2O<=>L-Serine+Orthophosphate)
   H2O + O-Phospho-L-serine <-> L-Serine + Orthophosphate  (C 00001)
   Genes: PP_2243 or PP_4909 or PP_4418 or PP_5147

66. R00586 (L-Serine+Acetyl-CoA<=>O-Acetyl-L-serine+CoA)
   L-Serine + Acetyl-CoA <-> O-Acetyl-L-serine + CoA  (C 00001)
   Genes: PP_0840 or PP_0228

67. R00897 (O-Acetyl-L-serine+Hydrogensulfide<=>L-Cysteine+Acetate)
   Hydrogen sulfide + O-Acetyl-L-serine <-> Acetate + L-Cysteine  (C 00001)
   Genes: PP_1113

68. R06893 (4-Hydroxyphenylacetate+H2O<=>Hydroquinone+Acetate)
   4-Hydroxyphenyl acetate + H2O <-> Hydroquinone + Acetate  (C 00001)
   Genes: PP_5253

69. R00235 (ATP+Acetate+CoA<=>AMP+Diphosphate+Acetyl-CoA)
   Acetate + ATP + CoA <-> AMP + Diphosphate + Acetyl-CoA  (C 00001)
   Genes: PP_2795

70. R03168 (Acetyl-CoA+N6-Hydroxy-L-lysine<=>CoA+N6-Acetyl-N6-hydroxy-L-lysine)
   N6-Hydroxy-L-lysine + Acetyl-CoA <-> CoA + N6-Acetyl-N6-hydroxy-L-lysine  (C 00001)
   Genes: PP_4245

71. R05506 (Benzoylacetyl-CoA+CoA<=>Benzoyl-CoA+Acetyl-CoA)
   CoA + Benzoylacetyl-CoA <-> Benzoyl-CoA + Acetyl-CoA  (C 00001)
   Genes: PP_2051

72. R05586 (3-Oxopimeloyl-CoA+CoA<=>Glutaryl-CoA+Acetyl-CoA)
   CoA + 3-Oxopimeloyl-CoA <-> Acetyl-CoA + Glutaryl-CoA  (C 00001)
   Genes: PP_2051

73. R02488 (Glutaryl-CoA+Electron-transferringflavoprotein<=>Crotonoyl-CoA+Reducedelectron-transferringflavoprotein+CO2)
   Electron-transferring flavoprotein + Glutaryl-CoA <-> Crotonoyl-CoA + CO2 + Reduced electron-transferring flavoprotein  (C 00001)
   Genes: PP_0158

74. R05584 (Benzylsuccinyl-CoA+2Electron-transferringflavoprotein<=>E-Phenylitaconyl-CoA+2Reducedelectron-transferringflavoprotein)
   2 Electron-transferring flavoprotein + Benzylsuccinyl-CoA <-> 2 Reduced electron-transferring flavoprotein + E-Phenylitaconyl-CoA  (C 00001)
   Genes: PP_2793 or PP_2437

75. R03028 (Glutaconyl-1-CoA<=>Crotonoyl-CoA+CO2)
   Glutaconyl-1-CoA <-> Crotonoyl-CoA + CO2  (C 00001)
   Genes: PP_0158

76. R03026 ((S)-3-Hydroxybutanoyl-CoA<=>Crotonoyl-CoA+H2O)
   (S)-3-Hydroxybutanoyl-CoA <-> Crotonoyl-CoA + H2O  (C 00001)
   Genes: PP_2217 or PP_4817 or PP_4066 or PP_1412 or PP_3726 or PP_3283 or PP_1845 or PP_3732 or PP_3284

77. R01175 (Butanoyl-CoA+FAD<=>FADH2+Crotonoyl-CoA)
   FAD + Butanoyl-CoA <-> Crotonoyl-CoA + FADH2  (C 00001)
   Genes: PP_2048 or PP_0368 or PP_3554 or PP_0370

78. R05316 (4-Hydroxybenzoyl-CoA+Reducedferredoxin<=>Benzoyl-CoA+Oxidizedferredoxin+H2O)
   4-Hydroxybenzoyl-CoA + Reduced ferredoxin <-> Benzoyl-CoA + H2O + Oxidized ferredoxin  (C 00001)
   Genes: PP_4233 or PP_3309

79. R00859 (Hydrogensulfide+6Oxidizedferredoxin+3H2O<=>Sulfite+6Reducedferredoxin+6H+)
   Hydrogen sulfide + 3 H2O + 6 Oxidized ferredoxin <-> Sulfite + 6 H+ + 6 Reduced ferredoxin  (C 00001)
   Genes: PP_2371

80. R08553 (AMP+Sulfite+FAD<=>Adenylylsulfate+FADH2)
   AMP + Sulfite + FAD <-> Adenylyl sulfate + FADH2  (C 00001)
   Genes: PP_0206

81. R01931 (Thiosulfate+Cyanideion<=>Sulfite+Thiocyanate)
   Thiosulfate + Cyanide ion <-> Sulfite + Thiocyanate  (C 00001)
   Genes: PP_5055

82. R00858 (Hydrogensulfide+3NADP++3H2O<=>Sulfite+3NADPH+3H+)
   Hydrogen sulfide + 3 H2O + 3 NADP+ <-> Sulfite + 3 H+ + 3 NADPH  (C 00001)
   Genes: PP_0860

83. R00710 (Acetaldehyde+NAD++H2O<=>Acetate+NADH+H+)
   Acetaldehyde + NAD+ + H2O <-> Acetate + NADH + H+  (C 00001)
   Genes: PP_2589 or PP_0708 or PP_2680 or PP_2694 or PP_3443 or PP_2487 or PP_5278

84. R00711 (Acetaldehyde+NADP++H2O<=>Acetate+NADPH+H+)
   Acetaldehyde + H2O + NADP+ <-> Acetate + H+ + NADPH  (C 00001)
   Genes: PP_1256 or PP_2589 or PP_2694 or PP_5278

85. R11049 (5-(N-Methyl-4,5-dihydro-1H-pyrrol-2-yl)pyridin-2-ol+H2O<=>6-Hydroxypseudooxynicotine)
   H2O + 5-(N-Methyl-4,5-dihydro-1H-pyrrol-2-yl)pyridin-2-ol <-> 6-Hydroxypseudooxynicotine  (C 00001)

86. R08110 (4-Fluorobenzoate+NADH+H++Oxygen<=>4-Fluorocyclohexadiene-cis,cis-1,2-diol-1-carboxylate+NAD+)
   Oxygen + 4-Fluorobenzoate + NADH + H+ <-> 4-Fluorocyclohexadiene-cis,cis-1,2-diol-1-carboxylate + NAD+  (C 00001)
   Genes: PP_3162 or PP_3161

87. R08113 (4-Fluorocyclohexadiene-cis,cis-1,2-diol-1-carboxylate+NAD+<=>4-Fluorocatechol+NADH+CO2+H+)
   4-Fluorocyclohexadiene-cis,cis-1,2-diol-1-carboxylate + NAD+ <-> CO2 + 4-Fluorocatechol + NADH + H+  (C 00001)
   Genes: PP_3164

88. R08112 (5-Fluorocyclohexadiene-cis,cis-1,2-diol-1-carboxylate+NAD+<=>4-Fluorocatechol+NADH+CO2+H+)
   5-Fluorocyclohexadiene-cis,cis-1,2-diol-1-carboxylate + NAD+ <-> CO2 + 4-Fluorocatechol + NADH + H+  (C 00001)
   Genes: PP_3164

89. R08115 (4-Fluorocatechol+Oxygen<=>3-Fluoro-cis,cis-muconate)
   Oxygen + 4-Fluorocatechol <-> 3-Fluoro-cis,cis-muconate  (C 00001)
   Genes: PP_3166 or PP_3713

90. R03688 (L-Fuconate<=>2-Dehydro-3-deoxy-L-fuconate+H2O)
   L-Fuconate <-> 2-Dehydro-3-deoxy-L-fuconate + H2O  (C 00001)
   Genes: PP_2831

91. R08101 (2-Fluorobenzoate+NADH+H++Oxygen<=>6-Fluorocyclohexadiene-cis,cis-1,2-diol-1-carboxylate+NAD+)
   2-Fluorobenzoate + Oxygen + NADH + H+ <-> 6-Fluorocyclohexadiene-cis,cis-1,2-diol-1-carboxylate + NAD+  (C 00001)
   Genes: PP_3162 or PP_3161

92. R10979 ([N-(6-Aminohexanoyl)]n<=>N-(6-Aminohexanoyl)-6-aminohexanoate)
   [N-(6-Aminohexanoyl)]n <-> N-(6-Aminohexanoyl)-6-aminohexanoate  (C 00001)
   Genes: PP_0889

93. R00059 (N-(6-Aminohexanoyl)-6-aminohexanoate+H2O<=>26-Aminohexanoate)
   N-(6-Aminohexanoyl)-6-aminohexanoate + H2O <-> 2 6-Aminohexanoate  (C 00001)
   Genes: PP_0889

94. R00825 (Anthranilate+Oxygen+NADPH+H+<=>Catechol+Ammonia+CO2+NADP+)
   Anthranilate + Oxygen + H+ + NADPH <-> Ammonia + CO2 + Catechol + NADP+  (C 00001)
   Genes: PP_0315

95. R00817 (Catechol+Oxygen<=>cis,cis-Muconate)
   Oxygen + Catechol <-> cis,cis-Muconate  (C 00001)
   Genes: PP_3166 or PP_3713

96. R00813 ((1R,6S)-1,6-Dihydroxycyclohexa-2,4-diene-1-carboxylate+NAD+<=>Catechol+NADH+CO2+H+)
   (1R,6S)-1,6-Dihydroxycyclohexa-2,4-diene-1-carboxylate + NAD+ <-> CO2 + Catechol + NADH + H+  (C 00001)
   Genes: PP_3164

97. R00823 (Anthranilate+Oxygen+NADH+H+<=>Catechol+Ammonia+CO2+NAD+)
   Anthranilate + Oxygen + NADH + H+ <-> Ammonia + CO2 + Catechol + NAD+  (C 00001)
   Genes: PP_0315

98. R08108 (3-Fluorobenzoate+NADH+Oxygen+H+<=>3-Fluorocyclohexadiene-cis,cis-1,2-diol-1-carboxylate+NAD+)
   3-Fluorobenzoate + Oxygen + NADH + H+ <-> 3-Fluorocyclohexadiene-cis,cis-1,2-diol-1-carboxylate + NAD+  (C 00001)
   Genes: PP_3162 or PP_3161

99. R08111 (3-Fluorocyclohexadiene-cis,cis-1,2-diol-1-carboxylate+NAD+<=>3-Fluorocatechol+NADH+CO2+H+)
   3-Fluorocyclohexadiene-cis,cis-1,2-diol-1-carboxylate + NAD+ <-> 3-Fluorocatechol + CO2 + NADH + H+  (C 00001)
   Genes: PP_3164

100. R08114 (3-Fluorocatechol+Oxygen<=>2-Fluoro-cis,cis-muconate)
   Oxygen + 3-Fluorocatechol <-> 2-Fluoro-cis,cis-muconate  (C 00001)
   Genes: PP_3713 or PP_3166

101. R08100 (2-Fluorobenzoate+NADH+H++Oxygen<=>2-Fluorocyclohexadiene-cis,cis-1,2-diol-1-carboxylate+NAD+)
   2-Fluorobenzoate + Oxygen + NADH + H+ <-> 2-Fluorocyclohexadiene-cis,cis-1,2-diol-1-carboxylate + NAD+  (C 00001)
   Genes: PP_3161 or PP_3162

102. R02291 (L-Aspartate4-semialdehyde+Orthophosphate+NADP+<=>4-Phospho-L-aspartate+NADPH+H+)
   L-Aspartate 4-semialdehyde + Orthophosphate + NADP+ <-> 4-Phospho-L-aspartate + H+ + NADPH  (C 00001)
   Genes: PP_1992

103. R00789 (Ammonia+3NADP++2H2O<=>Nitrite+3NADPH+3H+)
   Ammonia + 2 H2O + 3 NADP+ <-> Nitrite + 3 H+ + 3 NADPH  (C 00001)
   Genes: PP_1705 or PP_1706

104. R00787 (Ammonia+3NAD++2H2O<=>Nitrite+3NADH+3H+)
   Ammonia + 3 NAD+ + 2 H2O <-> Nitrite + 3 NADH + 3 H+  (C 00001)
   Genes: PP_1706 or PP_1705

105. R08572 (D-Glycerate+ATP<=>2-Phospho-D-glycerate+ADP)
   ATP + D-Glycerate <-> ADP + 2-Phospho-D-glycerate  (C 00001)
   Genes: PP_3178

106. R01518 (2-Phospho-D-glycerate<=>3-Phospho-D-glycerate)
   2-Phospho-D-glycerate <-> 3-Phospho-D-glycerate  (C 00001)
   Genes: PP_4450 or PP_3923

107. R01513 (3-Phospho-D-glycerate+NAD+<=>3-Phosphonooxypyruvate+NADH+H+)
   3-Phospho-D-glycerate + NAD+ <-> 3-Phosphonooxypyruvate + NADH + H+  (C 00001)
   Genes: PP_3225

108. R05233 (trans-3-Chloro-2-propene-1-ol+NAD+<=>trans-3-Chloroallylaldehyde+NADH+H+)
   trans-3-Chloro-2-propene-1-ol + NAD+ <-> trans-3-Chloroallyl aldehyde + NADH + H+  (C 00001)
   Genes: PP_2682 or PP_3839 or PP_4760

109. R05237 (trans-3-Chloroallylaldehyde+H2O<=>trans-3-Chloroacrylicacid+2H+)
   trans-3-Chloroallyl aldehyde + H2O <-> trans-3-Chloroacrylic acid + 2 H+  (C 00001)
   Genes: PP_0708 or PP_2680 or PP_3443 or PP_2487

110. R00754 (Ethanol+NAD+<=>Acetaldehyde+NADH+H+)
   Ethanol + NAD+ <-> Acetaldehyde + NADH + H+  (C 00001)
   Genes: PP_3839 or PP_2682 or PP_4760

111. R00746 (Ethanol+NADP+<=>Acetaldehyde+NADPH+H+)
   Ethanol + NADP+ <-> Acetaldehyde + H+ + NADPH  (C 00001)
   Genes: PP_2426

112. R05198 (Ethanol+2Ferricytochromec<=>2Ferrocytochromec+Acetaldehyde+2H+)
   2 Ferricytochrome c + Ethanol <-> 2 Ferrocytochrome c + Acetaldehyde + 2 H+  (C 00001)
   Genes: PP_2675 or PP_2679 or PP_2674

113. R09499 (Hydrogensulfide+2Ferricytochromec<=>Sulfur+2Ferrocytochromec+2H+)
   Hydrogen sulfide + 2 Ferricytochrome c <-> 2 Ferrocytochrome c + Sulfur + 2 H+  (C 00001)
   Genes: PP_0053

114. R05285 (2-Chloroethanol+2Ferricytochromec<=>Chloroacetaldehyde+2Ferrocytochromec+2H+)
   2 Ferricytochrome c + 2-Chloroethanol <-> 2 Ferrocytochrome c + Chloroacetaldehyde + 2 H+  (C 00001)
   Genes: PP_2679 or PP_2674 or PP_2675

115. R05286 (Chloroacetaldehyde+NAD++H2O<=>Chloroaceticacid+NADH+H+)
   Chloroacetaldehyde + NAD+ + H2O <-> Chloroacetic acid + NADH + H+  (C 00001)
   Genes: PP_0708 or PP_3443 or PP_2680 or PP_2487

116. R05234 (cis-3-Chloro-2-propene-1-ol+NAD+<=>cis-3-Chloroallylaldehyde+NADH+H+)
   cis-3-Chloro-2-propene-1-ol + NAD+ <-> cis-3-Chloroallyl aldehyde + NADH + H+  (C 00001)
   Genes: PP_2682 or PP_4760 or PP_3839

117. R05238 (cis-3-Chloroallylaldehyde+H2O<=>cis-3-Chloroacrylicacid+2H+)
   cis-3-Chloroallyl aldehyde + H2O <-> cis-3-Chloroacrylic acid + 2 H+  (C 00001)
   Genes: PP_3443 or PP_0708 or PP_2487 or PP_2680

118. R07839 ((1E)-4-Oxobut-1-ene-1,2,4-tricarboxylate<=>(1E,3E)-4-Hydroxybuta-1,3-diene-1,2,4-tricarboxylate)
   (1E)-4-Oxobut-1-ene-1,2,4-tricarboxylate <-> (1E,3E)-4-Hydroxybuta-1,3-diene-1,2,4-tricarboxylate  (C 00001)
   Genes: PP_2055

119. R03232 (ProteinN(pi)-phospho-L-histidine+D-Fructose<=>Proteinhistidine+D-Fructose1-phosphate)
   D-Fructose + Protein N(pi)-phospho-L-histidine <-> D-Fructose 1-phosphate + Protein histidine  (C 00001)
   Genes: PP_0795

120. R06604 (5-Hydroxy-2-oxo-4-ureido-2,5-dihydro-1H-imidazole-5-carboxylate<=>(S)-Allantoin+CO2)
   5-Hydroxy-2-oxo-4-ureido-2,5-dihydro-1H-imidazole-5-carboxylate <-> CO2 + (S)-Allantoin  (C 00001)
   Genes: PP_4287

121. R07827 (3-Chlorocatechol+Oxygen<=>3-Chloro-2-hydroxymuconicsemialdehyde)
   3-Chlorocatechol + Oxygen <-> 3-Chloro-2-hydroxymuconic semialdehyde  (C 00001)
   Genes: PP_3197

122. R02589 (3-Hydroxybenzoate+Oxygen+NADH+H+<=>2,5-Dihydroxybenzoate+NAD++H2O)
   3-Hydroxybenzoate + Oxygen + NADH + H+ <-> 2,5-Dihydroxybenzoate + NAD+ + H2O  (C 00001)
   Genes: PP_3199

123. R00959 (D-Glucose1-phosphate<=>alpha-D-Glucose6-phosphate)
   D-Glucose 1-phosphate <-> alpha-D-Glucose 6-phosphate  (C 00001)
   Genes: PP_5295 or PP_3578 or PP_1777

124. R03045 (3-Hydroxypropionyl-CoA<=>Propenoyl-CoA+H2O)
   3-Hydroxypropionyl-CoA <-> Propenoyl-CoA + H2O  (C 00001)
   Genes: PP_2217 or PP_3732 or PP_3284 or PP_1845 or PP_4817 or PP_3726 or PP_4066 or PP_1412 or PP_3283

125. R05590 (Benzamide+H2O<=>Benzoate+Ammonia)
   Benzamide + H2O <-> Ammonia + Benzoate  (C 00001)
   Genes: PP_0613

126. R05622 (Benzoate+NADPH+H++Oxygen<=>(1R,6S)-1,6-Dihydroxycyclohexa-2,4-diene-1-carboxylate+NADP+)
   Oxygen + Benzoate + H+ + NADPH <-> (1R,6S)-1,6-Dihydroxycyclohexa-2,4-diene-1-carboxylate + NADP+  (C 00001)
   Genes: PP_3161 or PP_3162

127. R05621 (Benzoate+NADH+H++Oxygen<=>(1R,6S)-1,6-Dihydroxycyclohexa-2,4-diene-1-carboxylate+NAD+)
   Oxygen + Benzoate + NADH + H+ <-> (1R,6S)-1,6-Dihydroxycyclohexa-2,4-diene-1-carboxylate + NAD+  (C 00001)
   Genes: PP_3161 or PP_3162

128. R03307 (2-Carboxy-2,5-dihydro-5-oxofuran-2-acetate<=>3-Carboxy-cis,cis-muconate)
   2-Carboxy-2,5-dihydro-5-oxofuran-2-acetate <-> 3-Carboxy-cis,cis-muconate  (C 00001)
   Genes: PP_1379

129. R05484 (2,4,5-Trichloro-2,5-cyclohexadiene-1-ol<=>2,5-Dichlorophenol+Hydrochloricacid)
   2,4,5-Trichloro-2,5-cyclohexadiene-1-ol <-> Hydrochloric acid + 2,5-Dichlorophenol  (C 00001)

130. R05483 (1,2,4-Trichlorobenzene+Hydrochloricacid<=>1,3,4,6-Tetrachloro-1,4-cyclohexadiene)
   1,2,4-Trichlorobenzene + Hydrochloric acid <-> 1,3,4,6-Tetrachloro-1,4-cyclohexadiene  (C 00001)

131. R04500 (2-Chloro-2,5-dihydro-5-oxofuran-2-acetate<=>cis-4-Carboxymethylenebut-2-en-4-olide+Hydrochloricacid)
   2-Chloro-2,5-dihydro-5-oxofuran-2-acetate <-> cis-4-Carboxymethylenebut-2-en-4-olide + Hydrochloric acid  (C 00001)

132. R03893 (cis-4-Carboxymethylenebut-2-en-4-olide+H2O<=>2-Maleylacetate)
   cis-4-Carboxymethylenebut-2-en-4-olide + H2O <-> 2-Maleylacetate  (C 00001)
   Genes: PP_1184 or PP_4178

133. R06838 (trans-4-Carboxymethylenebut-2-en-4-olide+H2O<=>2-Maleylacetate)
   trans-4-Carboxymethylenebut-2-en-4-olide + H2O <-> 2-Maleylacetate  (C 00001)
   Genes: PP_4178 or PP_1184

134. R08121 (4-Fluoromuconolactone+H2O<=>2-Maleylacetate+Hydrofluoricacid)
   4-Fluoromuconolactone + H2O <-> Hydrofluoric acid + 2-Maleylacetate  (C 00001)
   Genes: PP_4178 or PP_1184

135. R08120 (5-Fluoromuconolactone+H2O<=>2-Maleylacetate+Hydrofluoricacid)
   5-Fluoromuconolactone + H2O <-> Hydrofluoric acid + 2-Maleylacetate  (C 00001)
   Genes: PP_1184 or PP_4178

136. R09836 (2-Oxepin-2(3H)-ylideneacetyl-CoA+H2O<=>3-Oxo-5,6-dehydrosuberyl-CoAsemialdehyde)
   2-Oxepin-2(3H)-ylideneacetyl-CoA + H2O <-> 3-Oxo-5,6-dehydrosuberyl-CoA semialdehyde  (C 00001)
   Genes: PP_3270

137. R09820 (3-Oxo-5,6-dehydrosuberyl-CoAsemialdehyde+NADP++H2O<=>3-Oxo-5,6-dehydrosuberyl-CoA+NADPH+H+)
   3-Oxo-5,6-dehydrosuberyl-CoA semialdehyde + H2O + NADP+ <-> 3-Oxo-5,6-dehydrosuberyl-CoA + H+ + NADPH  (C 00001)
   Genes: PP_3270

138. R05575 ((Hydroxymethylphenyl)succinyl-CoA+NAD+<=>Benzoylsuccinyl-CoA+NADH+H+)
   (Hydroxymethylphenyl)succinyl-CoA + NAD+ <-> Benzoylsuccinyl-CoA + NADH + H+  (C 00001)
   Genes: PP_2214 or PP_3282

139. R05842 (Ethyleneoxide+H2O<=>Ethyleneglycol)
   Ethylene oxide + H2O <-> Ethylene glycol  (C 00001)
   Genes: PP_4624

140. R03165 (Hydroxymethylbilane<=>UroporphyrinogenIII+H2O)
   Hydroxymethylbilane <-> Uroporphyrinogen III + H2O  (C 00001)
   Genes: PP_0187

141. R03194 (2S-Adenosyl-L-methionine+UroporphyrinogenIII<=>2S-Adenosyl-L-homocysteine+Precorrin2)
   Uroporphyrinogen III + 2 S-Adenosyl-L-methionine <-> Precorrin 2 + 2 S-Adenosyl-L-homocysteine  (C 00001)
   Genes: PP_2090 or PP_0188

142. R09143 (TCEepoxide<=>Dichloroacetate)
   TCE epoxide <-> Dichloroacetate  (C 00001)

143. R06942 (5-Carboxy-2-pentenoyl-CoA+H2O<=>(3S)-3-Hydroxyadipyl-CoA)
   5-Carboxy-2-pentenoyl-CoA + H2O <-> (3S)-3-Hydroxyadipyl-CoA  (C 00001)
   Genes: PP_3284 or PP_4066 or PP_3726 or PP_3732 or PP_4817 or PP_1845 or PP_3283 or PP_2217 or PP_1412

144. R09149 (Trichloroethanol<=>Chloral)
   Trichloroethanol <-> Chloral  (C 00001)

145. R09142 (TCEepoxide<=>CO)
   TCE epoxide <-> CO  (C 00001)

146. R06835 (2,5-Dichloro-carboxymethylenebut-2-en-4-olide+H2O<=>2,5-Dichloro-4-oxohex-2-enedioate)
   2,5-Dichloro-carboxymethylenebut-2-en-4-olide + H2O <-> 2,5-Dichloro-4-oxohex-2-enedioate  (C 00001)
   Genes: PP_1184 or PP_4178

147. R05510 (Protoanemonin+H2O<=>cis-Acetylacrylate)
   Protoanemonin + H2O <-> cis-Acetylacrylate  (C 00001)
   Genes: PP_1184 or PP_4178

148. R04258 (4-Chlorocatechol+Oxygen<=>3-Chloro-cis,cis-muconate)
   Oxygen + 4-Chlorocatechol <-> 3-Chloro-cis,cis-muconate  (C 00001)
   Genes: PP_3166 or PP_3713

149. R05511 (cis-2-Chloro-4-carboxymethylenebut-2-en-1,4-olide+H2O<=>2-Chloromaleylacetate)
   cis-2-Chloro-4-carboxymethylenebut-2-en-1,4-olide + H2O <-> 2-Chloromaleylacetate  (C 00001)
   Genes: PP_1184 or PP_4178

150. R07947 (2,6-Dihydroxypseudooxynicotine<=>2,6-Dihydroxy-N-methylmyosmine+H2O)
   2,6-Dihydroxypseudooxynicotine <-> 2,6-Dihydroxy-N-methylmyosmine + H2O  (C 00001)

151. R07948 (22,3,6-Trihydroxypyridine+2Oxygen<=>Bluepigment+2Hydrogenperoxide)
   2 Oxygen + 2 2,3,6-Trihydroxypyridine <-> 2 Hydrogen peroxide + Blue pigment  (C 00001)

152. R07981 (1,3,7-Trimethyluricacid+Oxygen+2H2O<=>3,6,8-Trimethylallantoin+CO2+Hydrogenperoxide)
   1,3,7-Trimethyluric acid + Oxygen + 2 H2O <-> 3,6,8-Trimethylallantoin + Hydrogen peroxide + CO2  (C 00001)
   Genes: PP_3099

153. R12335 (1-Carboxybiuret<=>Biuret+CO2)
   1-Carboxybiuret <-> Biuret + CO2  (C 00001)

154. R10013 ((2R,3R)-3-Methylglutamyl-5-semialdehyde-N6-lysine<=>L-Pyrrolysine+H2O)
   (2R,3R)-3-Methylglutamyl-5-semialdehyde-N6-lysine <-> L-Pyrrolysine + H2O  (C 00001)

155. R05305 (3-Hydroxypimeloyl-CoA+NAD+<=>3-Oxopimeloyl-CoA+NADH+H+)
   3-Hydroxypimeloyl-CoA + NAD+ <-> 3-Oxopimeloyl-CoA + NADH + H+  (C 00001)
   Genes: PP_2214 or PP_3282

156. R07984 (6-Oxo-1,4,5,6-tetrahydronicotinate+2H2O<=>2-Formylglutarate+Ammonia)
   6-Oxo-1,4,5,6-tetrahydronicotinate + 2 H2O <-> 2-Formylglutarate + Ammonia  (C 00001)
   Genes: PP_3194

157. R07985 (2-Formylglutarate+NADH+H+<=>(S)-2-(Hydroxymethyl)glutarate+NAD+)
   2-Formylglutarate + NADH + H+ <-> (S)-2-(Hydroxymethyl)glutarate + NAD+  (C 00001)
   Genes: PP_2798

158. R09274 (4-Carboxy-2-hydroxy-6-methoxy-6-oxohexa-2,4-dienoate<=>2-Pyrone-4,6-dicarboxylate+Methanol)
   4-Carboxy-2-hydroxy-6-methoxy-6-oxohexa-2,4-dienoate <-> 2-Pyrone-4,6-dicarboxylate + Methanol  (C 00001)

159. R09838 (Phenylacetyl-CoA+Oxygen+NADPH+H+<=>2-(1,2-Epoxy-1,2-dihydrophenyl)acetyl-CoA+H2O+NADP+)
   Phenylacetyl-CoA + Oxygen + H+ + NADPH <-> 2-(1,2-Epoxy-1,2-dihydrophenyl)acetyl-CoA + H2O + NADP+  (C 00001)
   Genes: PP_3274 or PP_3276 or PP_3278 or PP_3277

160. R05299 (4-Methylcatechol+Oxygen<=>3-Methyl-cis,cis-hexadienedioate)
   4-Methylcatechol + Oxygen <-> 3-Methyl-cis,cis-hexadienedioate  (C 00001)
   Genes: PP_3166 or PP_3713

161. R01388 (D-Glycerate+NAD+<=>Hydroxypyruvate+NADH+H+)
   D-Glycerate + NAD+ <-> Hydroxypyruvate + NADH + H+  (C 00001)
   Genes: PP_3376 or PP_4300 or PP_1707 or PP_0762 or PP_1261

162. R09222 (2-Chloro-5-methyl-cis-dienelactone+H2O<=>2-Chloro-5-methylmaleylacetate)
   2-Chloro-5-methyl-cis-dienelactone + H2O <-> 2-Chloro-5-methylmaleylacetate  (C 00001)
   Genes: PP_4178 or PP_1184

163. R01602 (alpha-D-Glucose<=>beta-D-Glucose)
   alpha-D-Glucose <-> beta-D-Glucose  (C 00001)
   Genes: PP_1165

164. R01520 (beta-D-Glucose+NAD+<=>D-Glucono-1,5-lactone+NADH+H+)
   beta-D-Glucose + NAD+ <-> NADH + H+ + D-Glucono-1,5-lactone  (C 00001)
   Genes: PP_3972 or PP_3547

165. R01519 (D-Glucono-1,5-lactone+H2O<=>D-Gluconicacid)
   H2O + D-Glucono-1,5-lactone <-> D-Gluconic acid  (C 00001)
   Genes: PP_1170

166. R01741 (D-Gluconicacid+FAD<=>2-Keto-D-gluconicacid+FADH2)
   FAD + D-Gluconic acid <-> FADH2 + 2-Keto-D-gluconic acid  (C 00001)
   Genes: PP_3383 or PP_2479 or PP_3384 or PP_4232 or PP_3382 or PP_3623

167. R01521 (beta-D-Glucose+NADP+<=>D-Glucono-1,5-lactone+NADPH+H+)
   beta-D-Glucose + NADP+ <-> H+ + D-Glucono-1,5-lactone + NADPH  (C 00001)
   Genes: PP_3972 or PP_3547

168. R09220 (3-Chloro-2-methyldienelactone+H2O<=>3-Chloro-2-methylmaleylacetate)
   3-Chloro-2-methyldienelactone + H2O <-> 3-Chloro-2-methylmaleylacetate  (C 00001)
   Genes: PP_1184 or PP_4178

169. R09136 (2,3,5-Trichlorodienelactone+H2O<=>2,3,5-Trichloromaleylacetate)
   2,3,5-Trichlorodienelactone + H2O <-> 2,3,5-Trichloromaleylacetate  (C 00001)
   Genes: PP_1184 or PP_4178

170. R05263 (Biphenyl+Oxygen+NADH+H+<=>cis-2,3-Dihydro-2,3-dihydroxybiphenyl+NAD+)
   Biphenyl + Oxygen + NADH + H+ <-> cis-2,3-Dihydro-2,3-dihydroxybiphenyl + NAD+  (C 00001)
   Genes: PP_5373

171. R05264 (Biphenyl+Oxygen+NADPH+H+<=>cis-2,3-Dihydro-2,3-dihydroxybiphenyl+NADP+)
   Biphenyl + Oxygen + H+ + NADPH <-> cis-2,3-Dihydro-2,3-dihydroxybiphenyl + NADP+  (C 00001)
   Genes: PP_5373

172. R05239 (cis-2,3-Dihydro-2,3-dihydroxybiphenyl+NAD+<=>Biphenyl-2,3-diol+NADH+H+)
   cis-2,3-Dihydro-2,3-dihydroxybiphenyl + NAD+ <-> NADH + H+ + Biphenyl-2,3-diol  (C 00001)
   Genes: PP_0738

173. R03462 (Biphenyl-2,3-diol+Oxygen<=>2-Hydroxy-6-oxo-6-phenylhexa-2,4-dienoate)
   Oxygen + Biphenyl-2,3-diol <-> 2-Hydroxy-6-oxo-6-phenylhexa-2,4-dienoate  (C 00001)
   Genes: PP_3197

174. R09134 (Tetrachlorocatechol+Oxygen<=>Tetrachloro-cis,cis-muconate)
   Oxygen + Tetrachlorocatechol <-> Tetrachloro-cis,cis-muconate  (C 00001)
   Genes: PP_3166 or PP_3713

175. R02537 (Phenylacetaldehyde+NADP++H2O<=>Phenylaceticacid+NADPH+H+)
   Phenylacetaldehyde + H2O + NADP+ <-> Phenylacetic acid + H+ + NADPH  (C 00001)
   Genes: PP_2589 or PP_2694 or PP_5278

176. R02540 (2-Phenylacetamide+H2O<=>Phenylaceticacid+Ammonia)
   2-Phenylacetamide + H2O <-> Ammonia + Phenylacetic acid  (C 00001)
   Genes: PP_0613

177. R02536 (Phenylacetaldehyde+NAD++H2O<=>Phenylaceticacid+NADH+H+)
   Phenylacetaldehyde + NAD+ + H2O <-> Phenylacetic acid + NADH + H+  (C 00001)
   Genes: PP_2694 or PP_2589 or PP_5278 or PP_3463

178. R08109 (3-Fluorobenzoate+NADH+H++Oxygen<=>5-Fluorocyclohexadiene-cis,cis-1,2-diol-1-carboxylate+NAD+)
   3-Fluorobenzoate + Oxygen + NADH + H+ <-> 5-Fluorocyclohexadiene-cis,cis-1,2-diol-1-carboxylate + NAD+  (C 00001)
   Genes: PP_3162 or PP_3161

179. R03868 (Maleylpyruvate<=>3-Fumarylpyruvate)
   Maleylpyruvate <-> 3-Fumarylpyruvate  (C 00001)
   Genes: PP_1347 or PP_4619

180. R05262 (4-Chlorobiphenyl+Oxygen+NADPH+H+<=>cis-2,3-Dihydro-2,3-dihydroxy-4'-chlorobiphenyl+NADP+)
   Oxygen + 4-Chlorobiphenyl + H+ + NADPH <-> cis-2,3-Dihydro-2,3-dihydroxy-4''-chlorobiphenyl + NADP+  (C 00001)
   Genes: PP_5373

181. R05261 (4-Chlorobiphenyl+Oxygen+NADH+H+<=>cis-2,3-Dihydro-2,3-dihydroxy-4'-chlorobiphenyl+NAD+)
   Oxygen + 4-Chlorobiphenyl + NADH + H+ <-> cis-2,3-Dihydro-2,3-dihydroxy-4''-chlorobiphenyl + NAD+  (C 00001)
   Genes: PP_5373

182. R05241 (cis-2,3-Dihydro-2,3-dihydroxy-4'-chlorobiphenyl+NAD+<=>2,3-Dihydroxy-4'-chlorobiphenyl+NADH+H+)
   cis-2,3-Dihydro-2,3-dihydroxy-4''-chlorobiphenyl + NAD+ <-> 2,3-Dihydroxy-4''-chlorobiphenyl + NADH + H+  (C 00001)
   Genes: PP_0738

183. R05245 (2,3-Dihydroxy-4'-chlorobiphenyl+Oxygen<=>2-Hydroxy-6-oxo-6-(4'-chlorophenyl)-hexa-2,4-dienoate)
   2,3-Dihydroxy-4''-chlorobiphenyl + Oxygen <-> 2-Hydroxy-6-oxo-6-(4''-chlorophenyl)-hexa-2,4-dienoate  (C 00001)
   Genes: PP_3197

184. R00462 (L-Lysine<=>Cadaverine+CO2)
   L-Lysine <-> Cadaverine + CO2  (C 00001)
   Genes: PP_4140

185. R03470 (2-Carboxy-2,5-dihydro-5-oxofuran-2-acetate<=>2-Oxo-2,3-dihydrofuran-5-acetate+CO2)
   2-Carboxy-2,5-dihydro-5-oxofuran-2-acetate <-> 2-Oxo-2,3-dihydrofuran-5-acetate + CO2  (C 00001)
   Genes: PP_3648 or PP_1381

186. R02991 (2-Oxo-2,3-dihydrofuran-5-acetate+H2O<=>3-Oxoadipate)
   2-Oxo-2,3-dihydrofuran-5-acetate + H2O <-> 3-Oxoadipate  (C 00001)
   Genes: PP_1380 or PP_1064 or PP_4540

187. R01720 (Nicotinate+NADP++H2O<=>6-Hydroxynicotinate+NADPH+H+)
   Nicotinate + H2O + NADP+ <-> 6-Hydroxynicotinate + H+ + NADPH  (C 00001)
   Genes: PP_4234

188. R05551 (Acrylicacid+Ammonia<=>Acrylamide+H2O)
   Acrylic acid + Ammonia <-> Acrylamide + H2O  (C 00001)
   Genes: PP_0613

189. R05554 ((S)-Ureidoglycine+H2O<=>(S)-Ureidoglycolate+Ammonia)
   (S)-Ureidoglycine + H2O <-> (S)-Ureidoglycolate + Ammonia  (C 00001)
   Genes: PP_3530

190. R03751 (epsilon-Caprolactone+H2O<=>6-Hydroxyhexanoicacid)
   epsilon-Caprolactone + H2O <-> 6-Hydroxyhexanoic acid  (C 00001)
   Genes: PP_1170

191. R05231 (6-Hydroxyhexanoicacid+NADP+<=>Adipatesemialdehyde+NADPH+H+)
   6-Hydroxyhexanoic acid + NADP+ <-> Adipate semialdehyde + H+ + NADPH  (C 00001)
   Genes: PP_2426

192. R05099 (Adipatesemialdehyde+NADP++H2O<=>Adipate+NADPH+H+)
   Adipate semialdehyde + H2O + NADP+ <-> Adipate + H+ + NADPH  (C 00001)
   Genes: PP_1256

193. R09125 (2,5-Dihydroxypyridine+Oxygen<=>N-Formylmaleamicacid)
   Oxygen + 2,5-Dihydroxypyridine <-> N-Formylmaleamic acid  (C 00001)
   Genes: PP_1947

194. R01459 (Cholesterol+Oxygen<=>Cholest-4-en-3-one+Hydrogenperoxide)
   Oxygen + Cholesterol <-> Hydrogen peroxide + Cholest-4-en-3-one  (C 00001)
   Genes: PP_5122

195. R06917 (1-Hydroxymethylnaphthalene+NAD+<=>1-Naphthaldehyde+NADH+H+)
   1-Hydroxymethylnaphthalene + NAD+ <-> 1-Naphthaldehyde + NADH + H+  (C 00001)
   Genes: PP_2682 or PP_4760 or PP_3839

196. R11176 (N-Methylmyosmine+H2O<=>Pseudooxynicotine)
   N-Methylmyosmine + H2O <-> Pseudooxynicotine  (C 00001)

197. R06927 ((2-Naphthyl)methanol+NAD+<=>2-Naphthaldehyde+NADH+H+)
   NAD+ + (2-Naphthyl)methanol <-> NADH + H+ + 2-Naphthaldehyde  (C 00001)
   Genes: PP_2682 or PP_4760 or PP_3839

198. R00150 (ATP+Ammonia+HCO3-<=>ADP+Carbamoylphosphate+H2O)
   Ammonia + ATP + HCO3- <-> Carbamoyl phosphate + ADP + H2O  (C 00001)
   Genes: PP_0999

Genes: PP_3379, PP_3755, PP_3212, PP_1471, PP_0662, PP_2021, PP_2669, PP_1010, PP_1791, PP_2992, PP_3099, PP_2480, PP_4279, PP_4231, PP_4280, PP_4278, PP_5367, PP_4575, PP_0206, PP_2607, PP_2600, PP_2605, PP_3164, PP_3166, PP_3713, PP_1170, PP_3197, PP_2243, PP_4909, PP_4418, PP_5147, PP_3162, PP_3161, PP_3225, PP_2831, PP_1113, PP_0889, PP_0315, PP_4596, PP_0328, PP_3970, PP_1380, PP_1064, PP_4540, PP_1992, PP_1184, PP_4178, PP_3280, PP_2051, PP_5055, PP_1705, PP_1706, PP_3178, PP_3459, PP_5602, PP_2682, PP_3839, PP_4760, PP_1588, PP_4108, PP_2426, PP_0860, PP_2371, PP_5346, PP_0708, PP_2680, PP_3443, PP_2487, PP_2055, PP_0795, PP_0158, PP_4287, PP_3270, PP_3199, PP_5295, PP_3578, PP_1777, PP_0053, PP_2217, PP_3732, PP_3284, PP_1845, PP_4817, PP_3726, PP_4066, PP_1412, PP_3283, PP_0613, PP_1379, PP_2214, PP_3282, PP_4624, PP_2910, PP_4116, PP_3747, PP_4245, PP_0187, PP_4589, PP_4316, PP_1261, PP_2533, PP_3376, PP_3972, PP_3547, PP_4043, PP_3378, PP_5253, PP_4223, PP_4620, PP_3205, PP_2793, PP_2437, PP_4233, PP_3309, PP_0991, PP_4037, PP_1374, PP_0675, PP_1060, PP_0269, PP_5182, PP_2799, PP_2798, PP_4399, PP_2795, PP_3194, PP_2215, PP_0582, PP_2782, PP_2801, PP_1481, PP_3274, PP_3276, PP_3278, PP_3277, PP_4300, PP_1707, PP_0762, PP_1165, PP_2080, PP_2048, PP_0368, PP_3554, PP_0370, PP_4314, PP_2174, PP_1872, PP_5373, PP_0840, PP_0228, PP_2589, PP_2694, PP_5278, PP_1347, PP_4619, PP_4189, PP_1649, PP_3463, PP_2679, PP_2674, PP_2675, PP_2744, PP_4140, PP_2090, PP_0188, PP_3736, PP_1709, PP_3151, PP_4422, PP_3648, PP_1381, PP_4234, PP_2488, PP_1256, PP_0738, PP_4193, PP_3530, PP_3383, PP_2479, PP_3384, PP_4232, PP_3382, PP_3623, PP_1947, PP_5122, PP_5085, PP_4450, PP_3923, PP_0999